Glycolysis / Gluconeogenesis in Candidatus Phosphitivorax anaerolimi
Subsystem of 1918507.0 (lanl/friendlyNets), a genome-scale metabolic model of Candidatus Phosphitivorax anaerolimi. It holds 9 reactions and 12 genes.
The model file names no subsystems; reactions are grouped by the subsystem or pathway that their identifiers have in BiGG, VMH, KEGG or MetaCyc, so a group may be only a fragment of its pathway.

1. Acetate:CoA ligase (ADP-forming) (rxn00172_c0), EC 6.2.1.13
   Acetate + ATP + CoA => ADP + Phosphate + Acetyl-CoA  (cytosol)
   Genes: MDA3786348.1

2. ATP:pyruvate 2-O-phosphotransferase (rxn00148_c0), EC 2.7.1.40
   ATP + Pyruvate => ADP + Phosphoenolpyruvate + H+  (cytosol)
   Genes: MDA3786492.1

3. D-Glyceraldehyde-3-phosphate:NAD+ oxidoreductase(phosphorylating) (rxn00781_c0), EC 1.2.1.12, 1.2.1.59
   Glyceraldehyde3-phosphate + NAD + Phosphate <=> 1,3-Bisphospho-D-glycerate + NADH + H+  (cytosol)
   Genes: MDA3786496.1 or MDA3785460.1

4. beta-D-Glucose 6-phosphate ketol-isomerase (rxn02380_c0), EC 5.3.1.9
   beta-D-Glucose 6-phosphate <=> D-fructose-6-phosphate  (cytosol)
   Genes: MDA3785480.1

5. D-glyceraldehyde-3-phosphate aldose-ketose-isomerase (rxn00747_c0), EC 5.3.1.1
   Glyceraldehyde3-phosphate <=> Glycerone-phosphate  (cytosol)
   Genes: MDA3785478.1

6. 2-Phospho-D-glycerate 2,3-phosphomutase (rxn01106_c0), EC 5.4.2.1, 5.4.2.11, 5.4.2.12
   2-Phospho-D-glycerate <=> 3-Phosphoglycerate  (cytosol)
   Genes: MDA3785461.1 or MDA3786461.1

7. Ethanol:NAD+ oxidoreductase (rxn00543_c0), EC 1.1.1.1, 1.1.1.71
   Ethanol + NAD <=> NADH + H+ + Acetaldehyde  (cytosol)
   Genes: MDA3785559.1

8. pyruvate:thiamin diphosphate acetaldehydetransferase (decarboxylating) (rxn00011_c0), EC 1.2.4.1, 2.2.1.6, 4.1.1.1
   TPP + Pyruvate + H+ => 2-Hydroxyethyl-ThPP + CO2  (cytosol)
   Genes: MDA3786219.1 and (MDA3785522.1 or MDA3786220.1)

9. alpha-D-Glucose 1-phosphate 1,6-phosphomutase (rxn00704_c0), EC 5.4.2.2, 5.4.2.5
   D-glucose-6-phosphate => Glucose-1-phosphate  (cytosol)